KBase model GCF_000184345.1: Exchange and demand reactions
Organism: Winmispira thermophila DSM 6578
79 reactions.

Boundary reactions, extracellular space, leaves the system: Arsenate; Gly-Gln; CO2; Succinate; Vitamin B12r; Fumarate; Gly-Tyr; Gly-Phe; Amylotriose; ala-L-asp-L; Thyminose; Gly-Cys; BET; ala-L-glu-L; Gly-Leu; L-Lysine; Salicin; Sorbitol; Dulcose; L-Isoleucine; D-Mannose; Hg2+; gly-glu-L; D-Mannitol; Sucrose; met-L-ala-L; L-Valine; Maltose; gly-asn-L; Ala-His; Ursin; Xylose; Gly-Met; L-Leucine; Cys-Gly; Maltohexaose; ala-L-Thr-L; 4-Hydroxy-benzylalcohol; BIOT; D-Ribose; Ala-Gln; Cd2+; Arsenite; LACT; L-alanylglycine; Cbl; chromate; Ala-Leu; gly-pro-L; GLUM; gly-asp-L; L-Arabinose; Pb; N-Acetyl-D-glucosamine; TRHL; Vitamin B12; L-Proline; D-Fructose.

Boundary reactions, extracellular space, both ways: Fe2+; Co2+; Zn2+; Mg; Mn2+; Cl-; fe3; D-Glucose; NH3; Na+; Phosphate; Ca2+; K+; O2; H+; H2O; Cu2+; Sulfate.

Boundary reactions, cytosol, leaves the system: glycogen(n-1); S-Adenosyl-4-methylthio-2-oxobutanoate; Biomass.